One subsystem of KBase model GCF_000006905.1, a genome-scale metabolic model of Caulobacter vibrioides CB15: 30 reactions and 30 genes.
The model file names no subsystems; reactions are grouped by the subsystem or pathway that their identifiers have in BiGG, VMH, KEGG or MetaCyc, so a group may be only a fragment of its pathway.

- ATP + CMP + H+ ⇌ ADP + CDP in the cytosol. ATP:CMP phosphotransferase (EC 2.7.4.14, 2.7.4.25), encoded by CC_3588.
- CDP + trdrd → H2O + dCDP + trdox in the cytosol. 2'-Deoxycytidine diphosphate:oxidized-thioredoxin 2'-oxidoreductase (EC 1.17.4.1), encoded by CC_0260 or CC_3492.
- ATP + dCDP ⇌ ADP + dCTP in the cytosol. ATP:dCDP phosphotransferase (EC 2.7.4.6), encoded by CC_1699.
- H2O + H+ + dCTP → NH3 + dUTP in the cytosol. dCTP aminohydrolase (EC 3.5.4.13), encoded by CC_2237.
- ATP + dUDP ⇌ ADP + dUTP in the cytosol. ATP:dUDP phosphotransferase (EC 2.7.4.6), encoded by CC_1699.
- H2O + dUTP → PPi + 2 H+ + dUMP in the cytosol. dUTP nucleotidohydrolase (EC 3.6.1.19, 3.6.1.23), encoded by CC_3713.
- H2O + dUMP → Phosphate + Deoxyuridine in the cytosol. 2'-Deoxyuridine 5'-monophosphate phosphohydrolase (EC 3.1.3.5), encoded by CC_1998.
- 5-10-Methylenetetrahydrofolate + dUMP → dTMP + Dihydrofolate in the cytosol. 5,10-Methylenetetrahydrofolate:dUMP C-methyltransferase (EC 2.1.1.45), encoded by CC_2124.
- ATP + H+ + dTMP ⇌ ADP + dTDP in the cytosol. ATP:dTMP phosphotransferase (EC 2.7.4.12, 2.7.4.13, 2.7.4.9), encoded by CC_1824.
- ATP + dTDP ⇌ ADP + TTP in the cytosol. ATP:dTDP phosphotransferase (EC 2.7.4.6), encoded by CC_1699.
- ATP + H+ + dCMP ⇌ ADP + dCDP in the cytosol. ATP:dCMP phosphotransferase (EC 2.7.4.14, 2.7.4.25), encoded by CC_3588.
- NADPH + H+ + trdox ⇌ NADP + trdrd in the cytosol. NADPH:oxidized-thioredoxin oxidoreductase (EC 1.6.4.5, 1.8.1.9), encoded by CC_2871.
- UDP + trdrd → H2O + dUDP + trdox in the cytosol. 2'-Deoxyuridine 5'-diphosphate:oxidized-thioredoxin 2'-oxidoreductase (EC 1.17.4.1), encoded by CC_0260 or CC_3492.
- ATP + CDP ⇌ ADP + CTP in the cytosol. ATP:CDP phosphotransferase (EC 2.7.4.6), encoded by CC_1699.
- ATP + NH3 + UTP ⇌ ADP + Phosphate + CTP + 2 H+ in the cytosol. UTP:ammonia ligase(ADP-forming) (EC 6.3.4.2), encoded by CC_1720.
- H2O + CTP + H+ → NH3 + UTP in the cytosol. CTP aminohydrolase (EC 3.5.4.13), encoded by CC_2237.
- H2O + ATP + L-Glutamine + UTP → ADP + Phosphate + L-Glutamate + CTP + 2 H+ in the cytosol. UTP:L-glutamine amido-ligase (ADP-forming) (EC 6.3.4.2), encoded by CC_1720.
- ATP + UDP ⇌ ADP + UTP in the cytosol. ATP:UDP phosphotransferase (EC 2.7.4.6), encoded by CC_1699.
- PRPP + Orotate → PPi + H+ + Orotidylic acid in the cytosol. Orotidine-5'-phosphate:diphosphate phospho-alpha-D-ribosyl-transferase (EC 2.4.2.10), encoded by CC_1555.
- H+ + Orotidylic acid → CO2 + UMP in the cytosol. orotidine-5'-phosphate carboxy-lyase (UMP-forming) (EC 4.1.1.23), encoded by CC_0105.
- ATP + H+ + UMP → ADP + UDP in the cytosol. ATP:UMP phosphotransferase (EC 2.7.4.14, 2.7.4.22, 2.7.4.4), no gene assigned.
- H2O + S-Dihydroorotate ⇌ H+ + N-Carbamoyl-L-aspartate in the cytosol. (S)-Dihydroorotate amidohydrolase (EC 3.5.2.3), encoded by CC_2444 and CC_0388.
- ITP + Cytidine ⇌ CMP + H+ + IDP in the cytosol. ITP:cytidine 5'-phosphotransferase (EC 2.7.1.48), encoded by CC_3588.
- Uracil + ribose-5-phosphate → H2O + Pseudouridine 5'-phosphate in the cytosol. uracil hydro-lyase (adding D-ribose 5-phosphate;pseudouridine-5'-phosphate-forming) (EC 3.2.-.-, 4.2.1.70), encoded by (CC_0278 and CC_0855 and CC_0036) or (CC_0230 and CC_1838 and CC_1284 and CC_0453 and CC_1980).
- Uracil + PRPP → PPi + H+ + UMP in the cytosol. UMP:diphosphate phospho-alpha-D-ribosyltransferase (EC 2.4.2.9), encoded by CC_2268.
- H2O + UppppU → UTP + H+ + UMP in the cytosol. P1,P4-bis(5'-uridyl)-tetraphosphate uridylohydrolase (EC 3.6.1.17), encoded by CC_2271 and CC_2470.
- H2O + 2 ATP + L-Glutamine + H2CO3 → 2 ADP + Phosphate + L-Glutamate + 2 H+ + Carbamoylphosphate in the cytosol. hydrogen-carbonate:L-glutamine amido-ligase (ADP-forming, carbamate-phosphorylating) (EC 6.3.5.5), encoded by CC_2834 and CC_2900.
- L-Aspartate + Carbamoylphosphate → Phosphate + H+ + N-Carbamoyl-L-aspartate in the cytosol. Carbamoyl-phosphate:L-aspartate carbamoyltransferase (EC 2.1.3.2), encoded by CC_2443.
- H2O + H+ + Deoxycytidine → NH3 + Deoxyuridine in the cytosol. Deoxycytidine aminohydrolase (EC 3.5.4.14, 3.5.4.5), encoded by CC_3012.
- H2O + H+ + Cytidine → NH3 + Uridine in the cytosol. Cytidine aminohydrolase (EC 3.5.4.5), encoded by CC_3012.

Subsystem: Pyrimidine metabolism